Generated by homology with MetaCyc database (JunGeng/Microbiota-D3): adenosine ribonucleotides de novo biosynthesis
Organism: Dorea longicatena DSM 13814
3 reactions and 3 genes.

- GTP + IMP + L-aspartate => adenylo-succinate + GDP + 2 H+ + phosphate in the system. adenylosuccinate synthetase;adenylosuccinate synthase (EC 6.3.4.4), encoded by NQ508_RS08640.
- adenylo-succinate <=> AMP + fumarate in the system. adenylosuccinate lyase (EC 4.3.2.2), encoded by purB.
- AMP + ATP <=> 2 ADP in the system. adenylate kinase;AMP kinase (EC 2.7.4.3), encoded by NQ508_RS02440.

Genes: purB, NQ508_RS08640, NQ508_RS02440